# Cardiolipin Biosynthesis CL(a-13:0/i-16:0/i-22:0/i-20:0)[rac] (SMP0440242)

Organism: Homo sapiens
Category: Metabolite Pathway / Metabolic

## Summary
Cardiolipin (CL) is an important component of the inner mitochondrial membrane where it constitutes about 20% of the total lipid composition. It is essential for the optimal function of numerous enzymes that are involved in mitochondrial energy metabolism (Wikipedia). Cardiolipin biosynthesis occurs mainly in the mitochondria, but there also exists an alternative synthesis route for CDP-diacylglycerol that takes place in the endoplasmic reticulum. This second route may supplement this pathway. All membrane-localized enzymes are coloured dark green in the image. First, dihydroxyacetone phosphate (or glycerone phosphate) from glycolysis is used by the cytosolic enzyme glycerol-3-phosphate dehydrogenase [NAD(+)] to synthesize sn-glycerol 3-phosphate. Second, the mitochondrial outer membrane enzyme glycerol-3-phosphate acyltransferase esterifies an acyl-group to the sn-1 position of sn-glycerol 3-phosphate to form 1-acyl-sn-glycerol 3-phosphate (lysophosphatidic acid or LPA). Third, the enzyme 1-acyl-sn-glycerol-3-phosphate acyltransferase converts LPA into phosphatidic acid (PA or 1,2-diacyl-sn-glycerol 3-phosphate) by esterifying an acyl-group to the sn-2 position of the glycerol backbone. PA is then transferred to the inner mitochondrial membrane to continue cardiolipin synthesis. Fourth, magnesium-dependent phosphatidate cytidylyltransferase catalyzes the conversion of PA into CDP-diacylglycerol. Fifth, CDP-diacylglycerol--glycerol-3-phosphate 3-phosphatidyltransferase synthesizes phosphatidylglycerophosphate (PGP). Sixth, phosphatidylglycerophosphatase and protein-tyrosine phosphatase dephosphorylates PGP to form phosphatidylglycerol (PG). Last, cardiolipin synthase catalyzes the synthesis of cardiolipin by transferring a phosphatidyl group from a second CDP-diacylglycerol to PG. It requires a divalent metal cation cofactor.

## References
PMID 16678169, PMID 21173190, PMID 22409430, PMID 16460752, PMID 24549054, PMID 7772607, PMID 14702039, PMID 17974005